De Novo Triacylglycerol Biosynthesis TG(18:1(11Z)/20:4(5Z,8Z,11Z,14Z)/24:1(15Z)) (SMP0090329, PW091349)

Organism: Rattus norvegicus
Category: Metabolic

Description
A triglyceride (TG, triacylglycerol, TAG, or triacylglyceride) is an ester derived from glycerol and three fatty acids. Triglycerides are the main constituents of body fat in humans and other animals, as well as vegetable fat. They are also present in the blood to enable the bidirectional transference of adipose fat and blood glucose from the liver, and are a major component of human skin oils (Wikipedia). De novo biosynthesis of triglycerides is also known as the phosphatidic acid pathway, and it is mainly associated with the liver and adipose tissue. All membrane-localized enzymes are coloured dark green in the image. First, dihydroxyacetone phosphate (or glycerone phosphate) from glycolysis is used by the cytosolic enzyme glycerol-3-phosphate dehydrogenase [NAD(+)] to synthesize sn-glycerol 3-phosphate. Second, the mitochondrial outer membrane enzyme glycerol-3-phosphate acyltransferase esterifies an acyl-group to the sn-1 position of sn-glycerol 3-phosphate to form 1-acyl-sn-glycerol 3-phosphate (lysophosphatidic acid or LPA). The next three steps are localized to the endoplasmic reticulum membrane. The enzyme 1-acyl-sn-glycerol-3-phosphate acyltransferase converts LPA into phosphatidic acid (1,2-diacyl-sn-glycerol 3-phosphate) by esterifying an acyl-group to the sn-2 position of the glycerol backbone. Next, magnesium-dependent phosphatidate phosphatase catalyzes the conversion of phosphatidic acid into diacylglycerol. Last, the enzyme diacylglycerol O-acyltransferase synthesizes triacylglycerol from diacylglycerol and a fatty acyl-CoA.

Reactions and transport
1. NADH + Dihydroxyacetone phosphate + Hydrogen Ion => NAD + Glycerol 3-phosphate; enzyme: Glycerol-3-phosphate dehydrogenase [NAD(+)], cytoplasmic (Gpd1l)
2. Glycerol 3-phosphate + cis-Vaccenoyl-CoA => Coenzyme A + LPA(18:1(11Z)/0:0); enzyme: Glycerol-3-phosphate acyltransferase 2, mitochondrial (Gpat2)
3. Transport: LPA(18:1(11Z)/0:0) [Mitochondrial Outer Membrane] => LPA(18:1(11Z)/0:0) [Endoplasmic Reticulum Membrane]
4. Arachidonyl-CoA + LPA(18:1(11Z)/0:0) => Coenzyme A + PA(18:1(11Z)/20:4(5Z,8Z,11Z,14Z)); enzyme: 1-acylglycerol-3-phosphate O-acyltransferase 1
5. Water + PA(18:1(11Z)/20:4(5Z,8Z,11Z,14Z)) => DG(18:1(11Z)/20:4(5Z,8Z,11Z,14Z)/0:0) + Phosphate; enzyme: Lipin 2
6. Nervonoyl-CoA + DG(18:1(11Z)/20:4(5Z,8Z,11Z,14Z)/0:0) => Coenzyme A + TG(18:1(11Z)/20:4(5Z,8Z,11Z,14Z)/24:1(15Z)); enzyme: Diacylglycerol O-acyltransferase (Dgat1)

Linked pathways
Glycolysis via Dihydroxyacetone phosphate

Proteins
Glycerol-3-phosphate dehydrogenase [NAD(+)] (Gpd1l, D3ZAP9); Glycerol-3-phosphate acyltransferase 2, mitochondrial (Gpat2, D3ZI76); 1-acylglycerol-3-phosphate O-acyltransferase 1; Lipin 2; Diacylglycerol O-acyltransferase 1 (Dgat1, Q9ERM3)

Metabolites
Arachidonyl-CoA; Coenzyme A; DG(18:1(11Z)/20:4(5Z,8Z,11Z,14Z)/0:0); Dihydroxyacetone phosphate; Glycerol 3-phosphate; Hydrogen Ion; LPA(18:1(11Z)/0:0); NAD; NADH; Nervonoyl-CoA; PA(18:1(11Z)/20:4(5Z,8Z,11Z,14Z)); Phosphate; TG(18:1(11Z)/20:4(5Z,8Z,11Z,14Z)/24:1(15Z)); Water; cis-Vaccenoyl-CoA